The Consensus Genome-Scale Metabolic Model of Yeast (hongzhonglu/digital_cell_course): Inositol phosphate metabolism
Organism: Saccharomyces cerevisiae S288C
74 reactions and 8 genes.

- D-glucose 6-phosphate → 1D-myo-inositol 1-phosphate in the cytoplasm. myo-inositol-1-phosphate synthase (EC 5.5.1.4), encoded by INO1.
- 1D-myo-inositol 1-phosphate + H2O → myo-inositol + phosphate in the cytoplasm. myo-inositol 1-phosphatase (EC 3.1.3.25), encoded by INM2 or INM1. PMID 10844654.
- CDP-diacylglycerol (1-16:0, 2-16:1) + myo-inositol → 2 H+ + CMP + 1-phosphatidyl-1D-myo-inositol (1-16:0, 2-16:1) in the endoplasmic reticulum membrane. PI synthase (1-16:0, 2-16:1), ER membrane (EC 2.7.8.11), encoded by PIS1. PMID 22345606. model.S(1281,1146) curated (PR #222)
- CDP-diacylglycerol (1-16:1, 2-16:1) + myo-inositol → 2 H+ + CMP + 1-phosphatidyl-1D-myo-inositol (1-16:1, 2-16:1) in the endoplasmic reticulum membrane. PI synthase (1-16:1, 2-16:1), ER membrane (EC 2.7.8.11), encoded by PIS1. PMID 22345606. model.S(1281,1147) curated (PR #222)
- CDP-diacylglycerol (1-18:0, 2-16:1) + myo-inositol → 2 H+ + CMP + 1-phosphatidyl-1D-myo-inositol (1-18:0, 2-16:1) in the endoplasmic reticulum membrane. PI synthase (1-18:0, 2-16:1), ER membrane (EC 2.7.8.11), encoded by PIS1. PMID 22345606. model.S(1281,1148) curated (PR #222)
- CDP-diacylglycerol (1-18:1, 2-16:1) + myo-inositol → 2 H+ + CMP + 1-phosphatidyl-1D-myo-inositol (1-18:1, 2-16:1) in the endoplasmic reticulum membrane. PI synthase (1-18:1, 2-16:1), ER membrane (EC 2.7.8.11), encoded by PIS1. PMID 22345606. model.S(1281,1149) curated (PR #222)
- CDP-diacylglycerol (1-16:0, 2-18:1) + myo-inositol → 2 H+ + CMP + 1-phosphatidyl-1D-myo-inositol (1-16:0, 2-18:1) in the endoplasmic reticulum membrane. PI synthase (1-16:0, 2-18:1), ER membrane (EC 2.7.8.11), encoded by PIS1. PMID 22345606. model.S(1281,1150) curated (PR #222)
- CDP-diacylglycerol (1-16:1, 2-18:1) + myo-inositol → 2 H+ + CMP + 1-phosphatidyl-1D-myo-inositol (1-16:1, 2-18:1) in the endoplasmic reticulum membrane. PI synthase (1-16:1, 2-18:1), ER membrane (EC 2.7.8.11), encoded by PIS1. PMID 22345606. model.S(1281,1151) curated (PR #222)
- CDP-diacylglycerol (1-18:0, 2-18:1) + myo-inositol → 2 H+ + CMP + 1-phosphatidyl-1D-myo-inositol (1-18:0, 2-18:1) in the endoplasmic reticulum membrane. PI synthase (1-18:0, 2-18:1), ER membrane (EC 2.7.8.11), encoded by PIS1. PMID 22345606. model.S(1281,1152) curated (PR #222)
- CDP-diacylglycerol (1-18:1, 2-18:1) + myo-inositol → 2 H+ + CMP + 1-phosphatidyl-1D-myo-inositol (1-18:1, 2-18:1) in the endoplasmic reticulum membrane. PI synthase (1-18:1, 2-18:1), ER membrane (EC 2.7.8.11), encoded by PIS1. PMID 22345606. model.S(1281,1153) curated (PR #222)
- ATP + H+ + 1-phosphatidyl-1D-myo-inositol (1-16:0, 2-16:1) → ADP + 1-phosphatidyl-1D-myo-inositol 4-phosphate (1-16:0, 2-16:1) in the nucleus. phosphatidylinositol 4-kinase (1-16:0, 2-16:1), nucleus (EC 2.7.1.67), encoded by PIK1. PMID 22345606. model.S(607,1528) curated (PR #222)
- ATP + H+ + 1-phosphatidyl-1D-myo-inositol 4-phosphate (1-16:0, 2-16:1) → ADP + 1-phosphatidyl-1D-myo-inositol 4,5-bisphosphate (1-16:0, 2-16:1) in the nucleus. PI 4-P 5-kinase (1-16:0, 2-16:1), nucleus (EC 2.7.1.68), encoded by MSS4. PMID 22345606. model.S(607,1544) curated (PR #222)
- ATP + H+ + 1-phosphatidyl-1D-myo-inositol (1-16:1, 2-16:1) → ADP + 1-phosphatidyl-1D-myo-inositol 4-phosphate (1-16:1, 2-16:1) in the nucleus. phosphatidylinositol 4-kinase (1-16:1, 2-16:1), nucleus (EC 2.7.1.67), encoded by PIK1. PMID 22345606. model.S(607,1529) curated (PR #222)
- ATP + H+ + 1-phosphatidyl-1D-myo-inositol 4-phosphate (1-16:1, 2-16:1) → ADP + 1-phosphatidyl-1D-myo-inositol 4,5-bisphosphate (1-16:1, 2-16:1) in the nucleus. PI 4-P 5-kinase (1-16:1, 2-16:1), nucleus (EC 2.7.1.68), encoded by MSS4. PMID 22345606. model.S(607,1545) curated (PR #222)
- ATP + H+ + 1-phosphatidyl-1D-myo-inositol (1-18:0, 2-16:1) → ADP + 1-phosphatidyl-1D-myo-inositol 4-phosphate (1-18:0, 2-16:1) in the nucleus. phosphatidylinositol 4-kinase (1-18:0, 2-16:1), nucleus (EC 2.7.1.67), encoded by PIK1. PMID 22345606. model.S(607,1530) curated (PR #222)
- ATP + H+ + 1-phosphatidyl-1D-myo-inositol 4-phosphate (1-18:0, 2-16:1) → ADP + 1-phosphatidyl-1D-myo-inositol 4,5-bisphosphate (1-18:0, 2-16:1) in the nucleus. PI 4-P 5-kinase (1-18:0, 2-16:1), nucleus (EC 2.7.1.68), encoded by MSS4. PMID 22345606. model.S(607,1546) curated (PR #222)
- ATP + H+ + 1-phosphatidyl-1D-myo-inositol (1-18:1, 2-16:1) → ADP + 1-phosphatidyl-1D-myo-inositol 4-phosphate (1-18:1, 2-16:1) in the nucleus. phosphatidylinositol 4-kinase (1-18:1, 2-16:1), nucleus (EC 2.7.1.67), encoded by PIK1. PMID 22345606. model.S(607,1531) curated (PR #222)
- ATP + H+ + 1-phosphatidyl-1D-myo-inositol 4-phosphate (1-18:1, 2-16:1) → ADP + 1-phosphatidyl-1D-myo-inositol 4,5-bisphosphate (1-18:1, 2-16:1) in the nucleus. PI 4-P 5-kinase (1-18:1, 2-16:1), nucleus (EC 2.7.1.68), encoded by MSS4. PMID 22345606. model.S(607,1547) curated (PR #222)
- ATP + H+ + 1-phosphatidyl-1D-myo-inositol (1-16:0, 2-18:1) → ADP + 1-phosphatidyl-1D-myo-inositol 4-phosphate (1-16:0, 2-18:1) in the nucleus. phosphatidylinositol 4-kinase (1-16:0, 2-18:1), nucleus (EC 2.7.1.67), encoded by PIK1. PMID 22345606. model.S(607,1532) curated (PR #222)
- ATP + H+ + 1-phosphatidyl-1D-myo-inositol 4-phosphate (1-16:0, 2-18:1) → ADP + 1-phosphatidyl-1D-myo-inositol 4,5-bisphosphate (1-16:0, 2-18:1) in the nucleus. PI 4-P 5-kinase (1-16:0, 2-18:1), nucleus (EC 2.7.1.68), encoded by MSS4. PMID 22345606. model.S(607,1548) curated (PR #222)
- ATP + H+ + 1-phosphatidyl-1D-myo-inositol (1-16:1, 2-18:1) → ADP + 1-phosphatidyl-1D-myo-inositol 4-phosphate (1-16:1, 2-18:1) in the nucleus. phosphatidylinositol 4-kinase (1-16:1, 2-18:1), nucleus (EC 2.7.1.67), encoded by PIK1. PMID 22345606. model.S(607,1533) curated (PR #222)
- ATP + H+ + 1-phosphatidyl-1D-myo-inositol 4-phosphate (1-16:1, 2-18:1) → ADP + 1-phosphatidyl-1D-myo-inositol 4,5-bisphosphate (1-16:1, 2-18:1) in the nucleus. PI 4-P 5-kinase (1-16:1, 2-18:1), nucleus (EC 2.7.1.68), encoded by MSS4. PMID 22345606. model.S(607,1549) curated (PR #222)
- ATP + H+ + 1-phosphatidyl-1D-myo-inositol (1-18:0, 2-18:1) → ADP + 1-phosphatidyl-1D-myo-inositol 4-phosphate (1-18:0, 2-18:1) in the nucleus. phosphatidylinositol 4-kinase (1-18:0, 2-18:1), nucleus (EC 2.7.1.67), encoded by PIK1. PMID 22345606. model.S(607,1534) curated (PR #222)
- ATP + H+ + 1-phosphatidyl-1D-myo-inositol 4-phosphate (1-18:0, 2-18:1) → ADP + 1-phosphatidyl-1D-myo-inositol 4,5-bisphosphate (1-18:0, 2-18:1) in the nucleus. PI 4-P 5-kinase (1-18:0, 2-18:1), nucleus (EC 2.7.1.68), encoded by MSS4. PMID 22345606. model.S(607,1550) curated (PR #222)
- ATP + H+ + 1-phosphatidyl-1D-myo-inositol (1-18:1, 2-18:1) → ADP + 1-phosphatidyl-1D-myo-inositol 4-phosphate (1-18:1, 2-18:1) in the nucleus. phosphatidylinositol 4-kinase (1-18:1, 2-18:1), nucleus (EC 2.7.1.67), encoded by PIK1. PMID 22345606. model.S(607,1535) curated (PR #222)
- ATP + H+ + 1-phosphatidyl-1D-myo-inositol 4-phosphate (1-18:1, 2-18:1) → ADP + 1-phosphatidyl-1D-myo-inositol 4,5-bisphosphate (1-18:1, 2-18:1) in the nucleus. PI 4-P 5-kinase (1-18:1, 2-18:1), nucleus (EC 2.7.1.68), encoded by MSS4. PMID 22345606. model.S(607,1551) curated (PR #222)
- H+ + ATP + 1-phosphatidyl-1D-myo-inositol 4-phosphate (1-16:0, 2-16:1) → ADP + 1-phosphatidyl-1D-myo-inositol 4,5-bisphosphate (1-16:0, 2-16:1) in the cell envelope. PI 4-P 5-kinase (1-16:0, 2-16:1), cell envelope (EC 2.7.1.68), encoded by MSS4. PMID 22345606. model.S(600,1552) curated (PR #222)
- H+ + ATP + 1-phosphatidyl-1D-myo-inositol 4-phosphate (1-16:1, 2-16:1) → ADP + 1-phosphatidyl-1D-myo-inositol 4,5-bisphosphate (1-16:1, 2-16:1) in the cell envelope. PI 4-P 5-kinase (1-16:1, 2-16:1), cell envelope (EC 2.7.1.68), encoded by MSS4. PMID 22345606. model.S(600,1553) curated (PR #222)
- H+ + ATP + 1-phosphatidyl-1D-myo-inositol 4-phosphate (1-18:0, 2-16:1) → ADP + 1-phosphatidyl-1D-myo-inositol 4,5-bisphosphate (1-18:0, 2-16:1) in the cell envelope. PI 4-P 5-kinase (1-18:0, 2-16:1), cell envelope (EC 2.7.1.68), encoded by MSS4. PMID 22345606. model.S(600,1554) curated (PR #222)
- H+ + ATP + 1-phosphatidyl-1D-myo-inositol 4-phosphate (1-18:1, 2-16:1) → ADP + 1-phosphatidyl-1D-myo-inositol 4,5-bisphosphate (1-18:1, 2-16:1) in the cell envelope. PI 4-P 5-kinase (1-18:1, 2-16:1), cell envelope (EC 2.7.1.68), encoded by MSS4. PMID 22345606. model.S(600,1555) curated (PR #222)
- H+ + ATP + 1-phosphatidyl-1D-myo-inositol 4-phosphate (1-16:0, 2-18:1) → ADP + 1-phosphatidyl-1D-myo-inositol 4,5-bisphosphate (1-16:0, 2-18:1) in the cell envelope. PI 4-P 5-kinase (1-16:0, 2-18:1), cell envelope (EC 2.7.1.68), encoded by MSS4. PMID 22345606. model.S(600,1556) curated (PR #222)
- H+ + ATP + 1-phosphatidyl-1D-myo-inositol 4-phosphate (1-16:1, 2-18:1) → ADP + 1-phosphatidyl-1D-myo-inositol 4,5-bisphosphate (1-16:1, 2-18:1) in the cell envelope. PI 4-P 5-kinase (1-16:1, 2-18:1), cell envelope (EC 2.7.1.68), encoded by MSS4. PMID 22345606. model.S(600,1557) curated (PR #222)
- H+ + ATP + 1-phosphatidyl-1D-myo-inositol 4-phosphate (1-18:0, 2-18:1) → ADP + 1-phosphatidyl-1D-myo-inositol 4,5-bisphosphate (1-18:0, 2-18:1) in the cell envelope. PI 4-P 5-kinase (1-18:0, 2-18:1), cell envelope (EC 2.7.1.68), encoded by MSS4. PMID 22345606. model.S(600,1558) curated (PR #222)
- H+ + ATP + 1-phosphatidyl-1D-myo-inositol 4-phosphate (1-18:1, 2-18:1) → ADP + 1-phosphatidyl-1D-myo-inositol 4,5-bisphosphate (1-18:1, 2-18:1) in the cell envelope. PI 4-P 5-kinase (1-18:1, 2-18:1), cell envelope (EC 2.7.1.68), encoded by MSS4. PMID 22345606. model.S(600,1559) curated (PR #222)
- H2O + 1-phosphatidyl-1D-myo-inositol 3-phosphate (1-16:0, 2-16:1) → 2 H+ + phosphate + 1-phosphatidyl-1D-myo-inositol (1-16:0, 2-16:1) in the endoplasmic reticulum membrane. PI 3-P phosphatase (1-16:0, 2-16:1), ER membrane (EC 3.1.3.-), encoded by SAC1. PMID 22345606. model.S(1281,1802) curated (PR #222)
- H2O + 1-phosphatidyl-1D-myo-inositol 3-phosphate (1-16:1, 2-16:1) → 2 H+ + phosphate + 1-phosphatidyl-1D-myo-inositol (1-16:1, 2-16:1) in the endoplasmic reticulum membrane. PI 3-P phosphatase (1-16:1, 2-16:1), ER membrane (EC 3.1.3.-), encoded by SAC1. PMID 22345606. model.S(1281,1803) curated (PR #222)
- H2O + 1-phosphatidyl-1D-myo-inositol 3-phosphate (1-18:0, 2-16:1) → 2 H+ + phosphate + 1-phosphatidyl-1D-myo-inositol (1-18:0, 2-16:1) in the endoplasmic reticulum membrane. PI 3-P phosphatase (1-18:0, 2-16:1), ER membrane (EC 3.1.3.-), encoded by SAC1. PMID 22345606. model.S(1281,1804) curated (PR #222)
- H2O + 1-phosphatidyl-1D-myo-inositol 3-phosphate (1-18:1, 2-16:1) → 2 H+ + phosphate + 1-phosphatidyl-1D-myo-inositol (1-18:1, 2-16:1) in the endoplasmic reticulum membrane. PI 3-P phosphatase (1-18:1, 2-16:1), ER membrane (EC 3.1.3.-), encoded by SAC1. PMID 22345606. model.S(1281,1805) curated (PR #222)
- H2O + 1-phosphatidyl-1D-myo-inositol 3-phosphate (1-16:0, 2-18:1) → 2 H+ + phosphate + 1-phosphatidyl-1D-myo-inositol (1-16:0, 2-18:1) in the endoplasmic reticulum membrane. PI 3-P phosphatase (1-16:0, 2-18:1), ER membrane (EC 3.1.3.-), encoded by SAC1. PMID 22345606. model.S(1281,1806) curated (PR #222)
- H2O + 1-phosphatidyl-1D-myo-inositol 3-phosphate (1-16:1, 2-18:1) → 2 H+ + phosphate + 1-phosphatidyl-1D-myo-inositol (1-16:1, 2-18:1) in the endoplasmic reticulum membrane. PI 3-P phosphatase (1-16:1, 2-18:1), ER membrane (EC 3.1.3.-), encoded by SAC1. PMID 22345606. model.S(1281,1807) curated (PR #222)
- H2O + 1-phosphatidyl-1D-myo-inositol 3-phosphate (1-18:0, 2-18:1) → 2 H+ + phosphate + 1-phosphatidyl-1D-myo-inositol (1-18:0, 2-18:1) in the endoplasmic reticulum membrane. PI 3-P phosphatase (1-18:0, 2-18:1), ER membrane (EC 3.1.3.-), encoded by SAC1. PMID 22345606. model.S(1281,1808) curated (PR #222)
- H2O + 1-phosphatidyl-1D-myo-inositol 3-phosphate (1-18:1, 2-18:1) → 2 H+ + phosphate + 1-phosphatidyl-1D-myo-inositol (1-18:1, 2-18:1) in the endoplasmic reticulum membrane. PI 3-P phosphatase (1-18:1, 2-18:1), ER membrane (EC 3.1.3.-), encoded by SAC1. PMID 22345606. model.S(1281,1809) curated (PR #222)
- H2O + 1-phosphatidyl-1D-myo-inositol 3-phosphate (1-16:0, 2-16:1) → phosphate + 2 H+ + 1-phosphatidyl-1D-myo-inositol (1-16:0, 2-16:1) in the Golgi membrane. PI 3-P phosphatase (1-16:0, 2-16:1), Golgi membrane (EC 3.1.3.-), encoded by SAC1. PMID 22345606. model.S(1640,1810) curated (PR #222)
- H2O + 1-phosphatidyl-1D-myo-inositol 3-phosphate (1-16:1, 2-16:1) → phosphate + 2 H+ + 1-phosphatidyl-1D-myo-inositol (1-16:1, 2-16:1) in the Golgi membrane. PI 3-P phosphatase (1-16:1, 2-16:1), Golgi membrane (EC 3.1.3.-), encoded by SAC1. PMID 22345606. model.S(1640,1811) curated (PR #222)
- H2O + 1-phosphatidyl-1D-myo-inositol 3-phosphate (1-18:0, 2-16:1) → phosphate + 2 H+ + 1-phosphatidyl-1D-myo-inositol (1-18:0, 2-16:1) in the Golgi membrane. PI 3-P phosphatase (1-18:0, 2-16:1), Golgi membrane (EC 3.1.3.-), encoded by SAC1. PMID 22345606. model.S(1640,1812) curated (PR #222)
- H2O + 1-phosphatidyl-1D-myo-inositol 3-phosphate (1-18:1, 2-16:1) → phosphate + 2 H+ + 1-phosphatidyl-1D-myo-inositol (1-18:1, 2-16:1) in the Golgi membrane. PI 3-P phosphatase (1-18:1, 2-16:1), Golgi membrane (EC 3.1.3.-), encoded by SAC1. PMID 22345606. model.S(1640,1813) curated (PR #222)
- H2O + 1-phosphatidyl-1D-myo-inositol 3-phosphate (1-16:0, 2-18:1) → phosphate + 2 H+ + 1-phosphatidyl-1D-myo-inositol (1-16:0, 2-18:1) in the Golgi membrane. PI 3-P phosphatase (1-16:0, 2-18:1), Golgi membrane (EC 3.1.3.-), encoded by SAC1. PMID 22345606. model.S(1640,1814) curated (PR #222)
- H2O + 1-phosphatidyl-1D-myo-inositol 3-phosphate (1-16:1, 2-18:1) → phosphate + 2 H+ + 1-phosphatidyl-1D-myo-inositol (1-16:1, 2-18:1) in the Golgi membrane. PI 3-P phosphatase (1-16:1, 2-18:1), Golgi membrane (EC 3.1.3.-), encoded by SAC1. PMID 22345606. model.S(1640,1815) curated (PR #222)
- H2O + 1-phosphatidyl-1D-myo-inositol 3-phosphate (1-18:0, 2-18:1) → phosphate + 2 H+ + 1-phosphatidyl-1D-myo-inositol (1-18:0, 2-18:1) in the Golgi membrane. PI 3-P phosphatase (1-18:0, 2-18:1), Golgi membrane (EC 3.1.3.-), encoded by SAC1. PMID 22345606. model.S(1640,1816) curated (PR #222)
- H2O + 1-phosphatidyl-1D-myo-inositol 3-phosphate (1-18:1, 2-18:1) → phosphate + 2 H+ + 1-phosphatidyl-1D-myo-inositol (1-18:1, 2-18:1) in the Golgi membrane. PI 3-P phosphatase (1-18:1, 2-18:1), Golgi membrane (EC 3.1.3.-), encoded by SAC1. PMID 22345606. model.S(1640,1817) curated (PR #222)
- H2O + 1-phosphatidyl-1D-myo-inositol 4-phosphate (1-16:0, 2-16:1) → phosphate + 2 H+ + 1-phosphatidyl-1D-myo-inositol (1-16:0, 2-16:1) in the Golgi membrane. PI 4-P phosphatase (1-16:0, 2-16:1), Golgi membrane (EC 3.1.3.-), encoded by SAC1. PMID 22345606. model.S(1640,1842) curated (PR #222)
- H2O + 1-phosphatidyl-1D-myo-inositol 4-phosphate (1-16:1, 2-16:1) → phosphate + 2 H+ + 1-phosphatidyl-1D-myo-inositol (1-16:1, 2-16:1) in the Golgi membrane. PI 4-P phosphatase (1-16:1, 2-16:1), Golgi membrane (EC 3.1.3.-), encoded by SAC1. PMID 22345606. model.S(1640,1843) curated (PR #222)
- H2O + 1-phosphatidyl-1D-myo-inositol 4-phosphate (1-18:0, 2-16:1) → phosphate + 2 H+ + 1-phosphatidyl-1D-myo-inositol (1-18:0, 2-16:1) in the Golgi membrane. PI 4-P phosphatase (1-18:0, 2-16:1), Golgi membrane (EC 3.1.3.-), encoded by SAC1. PMID 22345606. model.S(1640,1844) curated (PR #222)
- H2O + 1-phosphatidyl-1D-myo-inositol 4-phosphate (1-18:1, 2-16:1) → phosphate + 2 H+ + 1-phosphatidyl-1D-myo-inositol (1-18:1, 2-16:1) in the Golgi membrane. PI 4-P phosphatase (1-18:1, 2-16:1), Golgi membrane (EC 3.1.3.-), encoded by SAC1. PMID 22345606. model.S(1640,1845) curated (PR #222)
- H2O + 1-phosphatidyl-1D-myo-inositol 4-phosphate (1-16:0, 2-18:1) → phosphate + 2 H+ + 1-phosphatidyl-1D-myo-inositol (1-16:0, 2-18:1) in the Golgi membrane. PI 4-P phosphatase (1-16:0, 2-18:1), Golgi membrane (EC 3.1.3.-), encoded by SAC1. PMID 22345606. model.S(1640,1846) curated (PR #222)
- H2O + 1-phosphatidyl-1D-myo-inositol 4-phosphate (1-16:1, 2-18:1) → phosphate + 2 H+ + 1-phosphatidyl-1D-myo-inositol (1-16:1, 2-18:1) in the Golgi membrane. PI 4-P phosphatase (1-16:1, 2-18:1), Golgi membrane (EC 3.1.3.-), encoded by SAC1. PMID 22345606. model.S(1640,1847) curated (PR #222)
- H2O + 1-phosphatidyl-1D-myo-inositol 4-phosphate (1-18:0, 2-18:1) → phosphate + 2 H+ + 1-phosphatidyl-1D-myo-inositol (1-18:0, 2-18:1) in the Golgi membrane. PI 4-P phosphatase (1-18:0, 2-18:1), Golgi membrane (EC 3.1.3.-), encoded by SAC1. PMID 22345606. model.S(1640,1848) curated (PR #222)
- H2O + 1-phosphatidyl-1D-myo-inositol 4-phosphate (1-18:1, 2-18:1) → phosphate + 2 H+ + 1-phosphatidyl-1D-myo-inositol (1-18:1, 2-18:1) in the Golgi membrane. PI 4-P phosphatase (1-18:1, 2-18:1), Golgi membrane (EC 3.1.3.-), encoded by SAC1. PMID 22345606. model.S(1640,1849) curated (PR #222)
- H2O + 1-phosphatidyl-1D-myo-inositol 4,5-bisphosphate (1-16:0, 2-16:1) → 2 H+ + phosphate + 1-phosphatidyl-1D-myo-inositol 4-phosphate (1-16:0, 2-16:1) in the endoplasmic reticulum membrane. PI 4,5-P2 phosphatase (1-16:0, 2-16:1), ER membrane (EC 3.1.3.36), encoded by INP54. PMID 22345606. model.S(1281,1882) curated (PR #222)
- H2O + 1-phosphatidyl-1D-myo-inositol 4-phosphate (1-16:0, 2-16:1) → 2 H+ + phosphate + 1-phosphatidyl-1D-myo-inositol (1-16:0, 2-16:1) in the endoplasmic reticulum membrane. PI 4-P phosphatase (1-16:0, 2-16:1), ER membrane (EC 3.1.3.-), encoded by SAC1. PMID 22345606. model.S(1281,1834) curated (PR #222)
- H2O + 1-phosphatidyl-1D-myo-inositol 4,5-bisphosphate (1-16:1, 2-16:1) → 2 H+ + phosphate + 1-phosphatidyl-1D-myo-inositol 4-phosphate (1-16:1, 2-16:1) in the endoplasmic reticulum membrane. PI 4,5-P2 phosphatase (1-16:1, 2-16:1), ER membrane (EC 3.1.3.36), encoded by INP54. PMID 22345606. model.S(1281,1883) curated (PR #222)
- H2O + 1-phosphatidyl-1D-myo-inositol 4-phosphate (1-16:1, 2-16:1) → 2 H+ + phosphate + 1-phosphatidyl-1D-myo-inositol (1-16:1, 2-16:1) in the endoplasmic reticulum membrane. PI 4-P phosphatase (1-16:1, 2-16:1), ER membrane (EC 3.1.3.-), encoded by SAC1. PMID 22345606. model.S(1281,1835) curated (PR #222)
- H2O + 1-phosphatidyl-1D-myo-inositol 4,5-bisphosphate (1-18:0, 2-16:1) → 2 H+ + phosphate + 1-phosphatidyl-1D-myo-inositol 4-phosphate (1-18:0, 2-16:1) in the endoplasmic reticulum membrane. PI 4,5-P2 phosphatase (1-18:0, 2-16:1), ER membrane (EC 3.1.3.36), encoded by INP54. PMID 22345606. model.S(1281,1884) curated (PR #222)
- H2O + 1-phosphatidyl-1D-myo-inositol 4-phosphate (1-18:0, 2-16:1) → 2 H+ + phosphate + 1-phosphatidyl-1D-myo-inositol (1-18:0, 2-16:1) in the endoplasmic reticulum membrane. PI 4-P phosphatase (1-18:0, 2-16:1), ER membrane (EC 3.1.3.-), encoded by SAC1. PMID 22345606. model.S(1281,1836) curated (PR #222)
- H2O + 1-phosphatidyl-1D-myo-inositol 4,5-bisphosphate (1-18:1, 2-16:1) → 2 H+ + phosphate + 1-phosphatidyl-1D-myo-inositol 4-phosphate (1-18:1, 2-16:1) in the endoplasmic reticulum membrane. PI 4,5-P2 phosphatase (1-18:1, 2-16:1), ER membrane (EC 3.1.3.36), encoded by INP54. PMID 22345606. model.S(1281,1885) curated (PR #222)
- H2O + 1-phosphatidyl-1D-myo-inositol 4-phosphate (1-18:1, 2-16:1) → 2 H+ + phosphate + 1-phosphatidyl-1D-myo-inositol (1-18:1, 2-16:1) in the endoplasmic reticulum membrane. PI 4-P phosphatase (1-18:1, 2-16:1), ER membrane (EC 3.1.3.-), encoded by SAC1. PMID 22345606. model.S(1281,1837) curated (PR #222)
- H2O + 1-phosphatidyl-1D-myo-inositol 4,5-bisphosphate (1-16:0, 2-18:1) → 2 H+ + phosphate + 1-phosphatidyl-1D-myo-inositol 4-phosphate (1-16:0, 2-18:1) in the endoplasmic reticulum membrane. PI 4,5-P2 phosphatase (1-16:0, 2-18:1), ER membrane (EC 3.1.3.36), encoded by INP54. PMID 22345606. model.S(1281,1886) curated (PR #222)
- H2O + 1-phosphatidyl-1D-myo-inositol 4-phosphate (1-16:0, 2-18:1) → 2 H+ + phosphate + 1-phosphatidyl-1D-myo-inositol (1-16:0, 2-18:1) in the endoplasmic reticulum membrane. PI 4-P phosphatase (1-16:0, 2-18:1), ER membrane (EC 3.1.3.-), encoded by SAC1. PMID 22345606. model.S(1281,1838) curated (PR #222)
- H2O + 1-phosphatidyl-1D-myo-inositol 4,5-bisphosphate (1-16:1, 2-18:1) → 2 H+ + phosphate + 1-phosphatidyl-1D-myo-inositol 4-phosphate (1-16:1, 2-18:1) in the endoplasmic reticulum membrane. PI 4,5-P2 phosphatase (1-16:1, 2-18:1), ER membrane (EC 3.1.3.36), encoded by INP54. PMID 22345606. model.S(1281,1887) curated (PR #222)
- H2O + 1-phosphatidyl-1D-myo-inositol 4-phosphate (1-16:1, 2-18:1) → 2 H+ + phosphate + 1-phosphatidyl-1D-myo-inositol (1-16:1, 2-18:1) in the endoplasmic reticulum membrane. PI 4-P phosphatase (1-16:1, 2-18:1), ER membrane (EC 3.1.3.-), encoded by SAC1. PMID 22345606. model.S(1281,1839) curated (PR #222)
- H2O + 1-phosphatidyl-1D-myo-inositol 4,5-bisphosphate (1-18:0, 2-18:1) → 2 H+ + phosphate + 1-phosphatidyl-1D-myo-inositol 4-phosphate (1-18:0, 2-18:1) in the endoplasmic reticulum membrane. PI 4,5-P2 phosphatase (1-18:0, 2-18:1), ER membrane (EC 3.1.3.36), encoded by INP54. PMID 22345606. model.S(1281,1888) curated (PR #222)
- H2O + 1-phosphatidyl-1D-myo-inositol 4-phosphate (1-18:0, 2-18:1) → 2 H+ + phosphate + 1-phosphatidyl-1D-myo-inositol (1-18:0, 2-18:1) in the endoplasmic reticulum membrane. PI 4-P phosphatase (1-18:0, 2-18:1), ER membrane (EC 3.1.3.-), encoded by SAC1. PMID 22345606. model.S(1281,1840) curated (PR #222)
- H2O + 1-phosphatidyl-1D-myo-inositol 4,5-bisphosphate (1-18:1, 2-18:1) → 2 H+ + phosphate + 1-phosphatidyl-1D-myo-inositol 4-phosphate (1-18:1, 2-18:1) in the endoplasmic reticulum membrane. PI 4,5-P2 phosphatase (1-18:1, 2-18:1), ER membrane (EC 3.1.3.36), encoded by INP54. PMID 22345606. model.S(1281,1889) curated (PR #222)
- H2O + 1-phosphatidyl-1D-myo-inositol 4-phosphate (1-18:1, 2-18:1) → 2 H+ + phosphate + 1-phosphatidyl-1D-myo-inositol (1-18:1, 2-18:1) in the endoplasmic reticulum membrane. PI 4-P phosphatase (1-18:1, 2-18:1), ER membrane (EC 3.1.3.-), encoded by SAC1. PMID 22345606. model.S(1281,1841) curated (PR #222)